One subsystem of AGORA2 Haemophilus parainfluenzae T3T1, a genome-scale metabolic model of Haemophilus parainfluenzae T3T1, version 2.01: 14 reactions and 12 genes.
Reactions are grouped by the subsystem they have in other AGORA2 strains.

reaction | equation | compartment | EC | gene rule | PMID
glucose 6-phosphate dehydrogenase | D-Glucose 6-phosphate + NADP+ => 6-phospho-D-glucono-1,5-lactone + H+ + NADPH | cytoplasm | - | 862965.3.peg.731 | -
6-Phosphogluconolactonase | 6-phospho-D-glucono-1,5-lactone + H2O => 6-Phospho-D-gluconate + H+ | cytoplasm | 3.1.1.31 | 862965.3.730_31.peg | -
Phosphogluconate Dehydrogenase | 6-Phospho-D-gluconate + NADP+ => CO2 + NADPH + D-ribulose 5-phosphate(2-) | cytoplasm | 1.1.1.351, 1.1.1.44 | 862965.3.722_18.peg | -
Ribulose 5-Phosphate 3-Epimerase | D-ribulose 5-phosphate(2-) <=> D-xylulose 5-phosphate(2-) | cytoplasm | 5.1.3.1 | g.3441.peg.1054 | -
Transketolase | alpha-D-Ribose 5-phosphate + D-xylulose 5-phosphate(2-) <=> Glyceraldehyde 3-phosphate + Sedoheptulose 7-phosphate | cytoplasm | 2.2.1.1 | 862965.3.197_42.peg | -
2-Deoxy-D-ribose-5-phosphate acetaldehyde-lyase | 2-deoxy-D-ribose 5-phosphate(2-) <=> Acetaldehyde + Glyceraldehyde 3-phosphate | cytoplasm | 4.1.2.4 | g.3441.peg.1787 | -
Transaldolase | Glyceraldehyde 3-phosphate + Sedoheptulose 7-phosphate <=> D-Erythrose 4-phosphate + D-Fructose 6-phosphate | cytoplasm | 2.2.1.2 | 862965.3.819_41.peg | -
Sedoheptulose 1,7-bisphosphate D-glyceraldehyde-3-phosphate-lyase | Sedoheptulose 1,7-bisphosphate <=> Dihydroxyacetone phosphate + D-Erythrose 4-phosphate | cytoplasm | 4.1.2.13 | g.3441.peg.1193 | -
Transketolase | D-Erythrose 4-phosphate + D-xylulose 5-phosphate(2-) <=> D-Fructose 6-phosphate + Glyceraldehyde 3-phosphate | cytoplasm | 2.2.1.1 | 862965.3.197_42.peg | -
ATPSedoheptulose 7-phosphate 1-phosphotransferase | ATP + Sedoheptulose 7-phosphate => ADP + H+ + Sedoheptulose 1,7-bisphosphate | cytoplasm | 2.7.1.11 | g.3441.peg.1075 | -
Phosphopentomutase | alpha-D-Ribose 1-phosphate <=> alpha-D-Ribose 5-phosphate | cytoplasm | 5.4.2.-, 5.4.2.2, 5.4.2.7 | g.3441.peg.1540 | -
Phosphoribosylpyrophosphate Synthetase | ATP + alpha-D-Ribose 5-phosphate <=> AMP + H+ + 5-Phospho-alpha-D-ribose 1-diphosphate | cytoplasm | 2.7.6.1 | g.3441.peg.7 | -
D-Ribulokinase | ATP + D-ribulose => ADP + H+ + D-ribulose 5-phosphate(2-) | cytoplasm | 2.7.1.47 | g.3441.peg.489 | -
2-Deoxy-D-Ribose 1-Phosphate 1, 5-Phosphomutase Ec:5.4.2.7 | 2-Deoxy-D-ribose 1-phosphate <=> 2-deoxy-D-ribose 5-phosphate(2-) | cytoplasm | 5.4.2.7 | g.3441.peg.1540 | -

Subsystem: Pentose phosphate pathway